One subsystem of Path2Models BMID000000141688, a genome-scale metabolic model of Mus musculus: 10 reactions and 15 genes.
The model assigns no subsystems; reactions are grouped by the KEGG pathway of their KEGG reaction, so a group may be only a fragment of its pathway. Arrows are two-way because the pipeline did not curate directions.

1. MNXR16397_i, EC 2.4.99.4
   CMP-N-acetyl-beta-neuraminate + MNXM6481 ⇌ MNXM13384 + CMP  (intracellular)
   Genes: St3gal1 or St3gal2

2. MNXR59981_i
   UDP + MNXM6481 ⇌ UDP-alpha-D-galactose + N-acetyl-beta-D-galactosaminyl-(1->3)-alpha-D-galactosyl-(1->4)-beta-D-galactosyl-(1->4)-beta-D-glucosyl-(1<->1)-ceramide  (intracellular)
   Genes: B3galt5

3. alpha-N-Acetyl-D-galactosaminide N-acetylgalactosaminohydrolase, EC 3.2.1.49
   H2O + N-acetyl-alpha-D-galactosaminyl-(1->3)-N-acetyl-beta-D-galactosaminyl-(1->3)-alpha-D-galactosyl-(1->4)-beta-D-galactosyl-(1->4)-beta-D-glucosyl-(1<->1)-ceramide ⇌ N-acetyl-D-galactosamine + N-acetyl-beta-D-galactosaminyl-(1->3)-alpha-D-galactosyl-(1->4)-beta-D-galactosyl-(1->4)-beta-D-glucosyl-(1<->1)-ceramide  (intracellular)
   Genes: Naga

4. Trihexosylceramide N-acetylhexosaminohydrolase, EC 3.2.1.52
   H2O + N-acetyl-beta-D-galactosaminyl-(1->3)-alpha-D-galactosyl-(1->4)-beta-D-galactosyl-(1->4)-beta-D-glucosyl-(1<->1)-ceramide ⇌ N-acetyl-D-galactosamine + alpha-D-galactosyl-(1->4)-beta-D-galactosyl-(1->4)-D-glucosyl-(1<->1)-ceramide  (intracellular)
   Genes: Hexa or Hexb

5. UDP-galactose:lactosylceramide 4II-alpha-D-galactosyltransferase, EC 2.4.1.228
   lactosyl-N-acylsphingosine + UDP-alpha-D-galactose ⇌ H(+) + UDP + alpha-D-galactosyl-(1->4)-beta-D-galactosyl-(1->4)-D-glucosyl-(1<->1)-ceramide  (intracellular)
   Genes: A4galt or MetaCyc_MGI_3512453_MONOMER

6. Trihexosylceramide galactohydrolase, EC 3.2.1.22, 3.2.1.47
   lactosyl-N-acylsphingosine + D-galactopyranose ⇌ H2O + alpha-D-galactosyl-(1->4)-beta-D-galactosyl-(1->4)-D-glucosyl-(1<->1)-ceramide  (intracellular)
   Genes: Gla

7. UDP-N-Acetyl-D-galactosamine:D-galactosyl-1,4-D-galactosyl-1,4--D-glucosylceramide beta-N-acetyl-D-galactosaminyltransferase, EC 2.4.1.79
   H(+) + UDP + N-acetyl-beta-D-galactosaminyl-(1->3)-alpha-D-galactosyl-(1->4)-beta-D-galactosyl-(1->4)-beta-D-glucosyl-(1<->1)-ceramide ⇌ alpha-D-galactosyl-(1->4)-beta-D-galactosyl-(1->4)-D-glucosyl-(1<->1)-ceramide + UDP-N-acetyl-alpha-D-galactosamine  (intracellular)
   Genes: B3galnt1

8. UDP-N-acetyl-D-galactosamine:N-acetyl-D-galactosaminyl-1,3-D-galactosyl-1,4-D-galactosyl-1,4-D-glucosylceramide alpha-N-acetylgalactosaminyltransferase, EC 2.4.1.88
   H(+) + UDP + N-acetyl-alpha-D-galactosaminyl-(1->3)-N-acetyl-beta-D-galactosaminyl-(1->3)-alpha-D-galactosyl-(1->4)-beta-D-galactosyl-(1->4)-beta-D-glucosyl-(1<->1)-ceramide ⇌ UDP-N-acetyl-alpha-D-galactosamine + N-acetyl-beta-D-galactosaminyl-(1->3)-alpha-D-galactosyl-(1->4)-beta-D-galactosyl-(1->4)-beta-D-glucosyl-(1<->1)-ceramide  (intracellular)
   Genes: Gbgt1

9. MNXR59957_i, EC 2.4.1.152
   GDP-beta-L-fucose(2-) + MNXM9311 ⇌ MNXM13375 + GDP(2-)  (intracellular)
   Genes: Fut9

10. galactoside 2-alpha-L-fucosyltransferase / xyloglucan alpha-(1,2)-fucosyltransferase (FUT1) (FT1), EC 2.4.1.69
   GDP-beta-L-fucose(2-) + MNXM6481 ⇌ MNXM13344 + GDP(2-)  (intracellular)
   Genes: Fut1 or Fut2 or Fut2b

Genes: St3gal1, St3gal2, B3galt5, Naga, A4galt, MetaCyc_MGI_3512453_MONOMER, Hexa, Hexb, Fut9, Fut1, Fut2, Fut2b, Gla, B3galnt1, Gbgt1

Subsystem: Glycosphingolipid biosynthesis - globo series